Butanoate metabolism in Prevotella multiformis DSM 16608
Subsystem of EMBL GEMs Prevotella multiformis DSM 16608, a genome-scale metabolic model of Prevotella multiformis DSM 16608. It holds 3 reactions and 2 genes.
The model file names no subsystems; reactions are grouped by the subsystem or pathway that their identifiers have in BiGG, VMH, KEGG or MetaCyc, so a group may be only a fragment of its pathway.

1. Butyrate kinase, EC 2.7.2.7
   ATP + Butyrate (n-C4:0) -> ADP + Butanoyl phosphate  (cytosol)
   Genes: WP_007368567.1

2. Phosphate butyryltransferase, EC 2.3.1.19
   Butanoyl-CoA + Phosphate <-> CoA + Butanoyl phosphate  (cytosol)
   Genes: WP_007368566.1

3. HCO3 equilibration reaction, EC 4.2.1.1
   CO2 + H2O <-> H+ + Bicarbonate  (cytosol)
   Genes: none (spontaneous)